# Linoleic acid metabolism - Maribacter sp. MJ134
KEGG pathway mare00591
Organism: Maribacter sp. MJ134 (Prokaryotes > Bacteria > Bacteroidota > Maribacter)
The steps and any description are KEGG's general ones. This genome's genes are matched to them by orthology.
Only part of this genome's gene assignments is listed here.
Class: Metabolism > Lipid metabolism

## Reactions
Linoleate => (6Z,9Z,12Z)-Octadecatrienoic acid. Linoleate + 2 Reduced ferredoxin + Oxygen + 2 H+ <=> (6Z,9Z,12Z)-Octadecatrienoic acid + 2 Oxidized ferredoxin + 2 H2O (R07063, EC 1.14.19.46). Catalysed by sn-1 linoleoyl-lipid 6-desaturase: EJ994_00970.
